Oxidative Phosphorylation in an organism or community that the file does not name
Subsystem of SRR9206146.asm1 (Gibbons-Lab/2021_microbiome_course_data), a genome-scale metabolic model of an organism or community that the file does not name. It holds 25 reactions and 36 genes.
The model file names no subsystems; reactions are grouped by the subsystem or pathway that their identifiers have in BiGG, VMH, KEGG or MetaCyc, so a group may be only a fragment of its pathway.

- ADP [cytosol] + 4 H+ [periplasm] + Phosphate [cytosol] <=> ATP [cytosol] + H2O [cytosol] + 3 H+ [cytosol]. ATP synthase (four protons for one ATP) (periplasm) (EC 3.6.3.14), encoded by (k141_372_88 and k141_372_89) or (k141_372_89 and k141_372_96) or (k141_372_89 and k141_372_91 and k141_372_96). MetaNetX MNXR96136.
- ATP [cytosol] + Calcium [extracellular space] + H2O [cytosol] => ADP [cytosol] + Calcium [cytosol] + H+ [cytosol] + Phosphate [cytosol]. Calcium transport via ABC system (EC 3.6.3.8), encoded by k141_112_26. Rhea 18105, 18106; MetaNetX MNXR96434.
- 2 Ferricytochrome c C42H52FeN8O6S2 [cytosol] + 2 H+ [cytosol] + Ubiquinol-8 [cytosol] => 2 Ferrocytochrome c C42H53FeN8O6S2 [cytosol] + 2 H+ [periplasm] + Ubiquinone-8 [cytosol]. Ubiquinol   cytochrome c reductase, no gene assigned. MetaNetX MNXR96964.
- 2 H+ [cytosol] + 0.5 O2 [cytosol] + Ubiquinol-8 [cytosol] => H2O [cytosol] + 2 H+ [extracellular space] + Ubiquinone-8 [cytosol]. Cytochrome oxidase bd (ubiquinol-8: 2 protons), encoded by k141_532_50. MetaNetX MNXR97031.
- 2 H+ [cytosol] + 0.5 O2 [cytosol] + Ubiquinol-8 [cytosol] => H2O [cytosol] + 2 H+ [periplasm] + Ubiquinone-8 [cytosol]. Cytochrome oxidase bd (ubiquinol-8: 2 protons) (periplasm), encoded by k141_532_50. MetaNetX MNXR97031.
- Hydrogen [cytosol] + 2 H+ [cytosol] + Ubiquinone-8 [cytosol] => 2 H+ [periplasm] + Ubiquinol-8 [cytosol]. Hydrogenase (ubiquinone-8: 2 protons) (periplasm), encoded by k141_517_13. Rhea 29059, 29060; MetaNetX MNXR100753.
- L-Lactate + Ubiquinone-8 => Pyruvate + Ubiquinol-8 in the cytosol. L-Lactate dehydrogenase (ubiquinone) (EC 1.1.2.3), encoded by k141_74_9. MetaNetX MNXR101273.
- H2O + Pyruvate + Ubiquinone-8 => Acetate + CO2 + Ubiquinol-8 in the cytosol. Pyruvate oxidase, encoded by k141_134_18. Rhea 29167, 29168; MetaNetX MNXR103067.
- 4 H+ [cytosol] + NADH [cytosol] + Ubiquinone-8 [cytosol] => 3 H+ [periplasm] + NAD+ [cytosol] + Ubiquinol-8 [cytosol]. NADH dehydrogenase (ubiquinone-8 & 3 protons) (periplasm) (EC 1.6.5.3), encoded by (k141_194_58 and k141_517_12 and k141_517_13 and k141_517_14 and k141_517_15 and k141_517_17 and k141_517_19) or (k141_194_58 and k141_517_12 and k141_517_13 and k141_517_14 and k141_517_15 and k141_517_17 and k141_517_19 and k141_517_21) or (k141_194_58 and k141_194_60 and k141_517_12 and k141_517_13 and k141_517_14 and k141_517_17 and k141_517_18 and k141_517_19 and k141_517_21). MetaNetX MNXR101864.
- 2-Demethylmenaquinone 8 [cytosol] + 4 H+ [cytosol] + NADH [cytosol] => 2-Demethylmenaquinol 8 [cytosol] + 3 H+ [periplasm] + NAD+ [cytosol]. NADH dehydrogenase (demethylmenaquinone-8 & 3 protons) (periplasm) (EC 1.6.5.3), encoded by (k141_194_58 and k141_517_12 and k141_517_13 and k141_517_14 and k141_517_15 and k141_517_17 and k141_517_19) or (k141_194_58 and k141_517_12 and k141_517_13 and k141_517_14 and k141_517_15 and k141_517_17 and k141_517_19 and k141_517_21). MetaNetX MNXR101866.
- H+ + NADH + Ubiquinone-8 => NAD+ + Ubiquinol-8 in the cytosol. NADH dehydrogenase (ubiquinone-8 ), encoded by k141_227_26 or k141_517_21 or (k141_194_58 and k141_194_60 and k141_517_13 and k141_517_14 and k141_517_15 and k141_517_17 and k141_517_19 and k141_517_20). Rhea 29107, 29108; MetaNetX MNXR101872.
- 2-Demethylmenaquinone 8 + H+ + NADH => 2-Demethylmenaquinol 8 + NAD+ in the cytosol. NADH dehydrogenase (demethylmenaquinone-8 & 0 protons), encoded by k141_227_26 or (k141_194_58 and k141_517_12 and k141_517_13 and k141_517_14 and k141_517_15 and k141_517_17 and k141_517_19) or (k141_194_58 and k141_194_60 and k141_517_13 and k141_517_14 and k141_517_15 and k141_517_17 and k141_517_19 and k141_517_20). Rhea 30507, 30508; MetaNetX MNXR101876.
- NAD+ + NADPH => NADH + NADP+ in the cytosol. NAD transhydrogenase (EC 1.6.1.1, 1.6.1.2, 1.6.1.3), encoded by k141_227_31 or k141_227_43. Rhea 11692, 11693; KEGG R00112; MetaNetX MNXR101898.
- 5 H+ + 3 NADH + Nitrite => 2 H2O + 3 NAD+ + Ammonium in the cytosol. Nitrite Reductase (NADH) (EC 1.7.1.15, 1.7.1.4), encoded by k141_458_7. Rhea 24628, 24629; KEGG R00787; MetaNetX MNXR102062.
- ATP + Phosphate => ADP + Diphosphate in the cytosol. Polyphosphate kinase, encoded by k141_429_118 or k141_463_2 or k141_531_7.
- ATP + Diphosphate => ADP + Inorganic triphosphate in the cytosol. Polyphosphate kinase, encoded by k141_429_118 or k141_463_2 or k141_531_7.
- 2 O2 + Ubiquinol-8 => 2 H+ + 2 Superoxide anion + Ubiquinone-8 in the cytosol. Quinol monooxygenase (Ubiquinol-8), no gene assigned. Rhea 29175, 29176; MetaNetX MNXR103392.
- FADH2 + Ubiquinone-8 => FAD + Ubiquinol-8 in the cytosol. Succinate dehyrdogenase, encoded by k141_134_2. MetaNetX MNXR104630.
- Ubiquinone-8 + Succinate => Fumarate + Ubiquinol-8 in the cytosol. Succinate dehydrogenase (irreversible), encoded by k141_452_25 or (k141_270_68 and k141_452_25). Rhea 29187, 29188; MetaNetX MNXR99641.
- 2 H+ [periplasm] + NADH [cytosol] + NADP+ [cytosol] => 2 H+ [cytosol] + NAD+ [cytosol] + NADPH [cytosol]. NAD(P) transhydrogenase (periplasm) (EC 1.6.1.1), encoded by k141_227_43. MetaNetX MNXR104805.
- H+ + NADPH + Oxidized thioredoxin => NADP+ + Reduced thioredoxin in the cytosol. Thioredoxin reductase (NADPH) (EC 1.6.4.5, 1.8.1.9), encoded by k141_109_2 or k141_389_109 or k141_45_15 or k141_519_1 or k141_54_28 or (k141_109_2 and k141_389_109) or (k141_389_109 and k141_54_28). KEGG R02016; MetaNetX MNXR104766.
- 2 H+ [cytosol] + Menaquinol 8 [cytosol] + 0.5 O2 [cytosol] => H2O [cytosol] + 2 H+ [periplasm] + Menaquinone 8 [cytosol]. Cytochrome oxidase bd (menaquinol-8: 2 protons) (periplasm), encoded by k141_532_50 or (k141_340_4 and k141_464_10 and k141_532_50). MetaNetX MNXR97032.
- L-Lactate + Menaquinone 8 => Menaquinol 8 + Pyruvate in the cytosol. L-Lactate dehydrogenase (menaquinone) (EC 1.1.2.3), encoded by k141_74_9. MetaNetX MNXR101275.
- H+ + Menaquinone 8 + NADH => Menaquinol 8 + NAD+ in the cytosol. NADH dehydrogenase (menaquinone-8 & 0 protons), encoded by k141_227_26 or (k141_194_58 and k141_517_12 and k141_517_13 and k141_517_14 and k141_517_15 and k141_517_17 and k141_517_19) or (k141_194_58 and k141_194_60 and k141_517_13 and k141_517_14 and k141_517_15 and k141_517_17 and k141_517_19 and k141_517_20). Rhea 29243, 29244; MetaNetX MNXR101863.
- 4 H+ [cytosol] + Menaquinone 8 [cytosol] + NADH [cytosol] => 3 H+ [periplasm] + Menaquinol 8 [cytosol] + NAD+ [cytosol]. NADH dehydrogenase (menaquinone-8 & 3 protons) (periplasm) (EC 1.6.5.3), encoded by (k141_194_58 and k141_517_12 and k141_517_13 and k141_517_14 and k141_517_15 and k141_517_17 and k141_517_19) or (k141_194_58 and k141_517_12 and k141_517_13 and k141_517_14 and k141_517_15 and k141_517_17 and k141_517_19 and k141_517_21). MetaNetX MNXR101865.